filtered-Reactions.tbl (DriesClose/Validation-PaRMMoSaHN): D-sorbitol degradation I
Organism: an organism or community that the file does not name
3 reactions and 2 genes.

1. ATP:D-fructose 6-phosphotransferase (rxn00547_c0), EC 2.7.1.4
   ATP + D-Fructose -> H+ + ADP + D-fructose-6-phosphate  (cytosol)
   Genes: EGBHEG_06255 or EGBHEG_12540

2. ATP:D-fructose 6-phosphotransferase (rxn15081_c0), EC 2.7.1.4
   ATP + D-Fructose -> H+ + ADP + 6-O-phosphonato-beta-D-fructofuranose  (cytosol)
   Genes: EGBHEG_06255 or EGBHEG_12540

3. ATP:D-fructose 6-phosphotransferase (rxn15435_c0), EC 2.7.1.4
   ATP + FRUCTOSE -> H+ + ADP + 6-O-phosphonato-beta-D-fructofuranose  (cytosol)
   Genes: EGBHEG_06255 or EGBHEG_12540